Treponema_bryantii_NK4A124_[TrebryNK4A124_FD] (thh32/MiMiC2): cellulose degradation II (fungi)
Organism: Treponema bryantii NK4A124
14 reactions and 2 genes.

1. cellobiose glucohydrolase, EC 3.2.1.21
   H2O + CELB → 2 beta-D-Glucose  (cytosol)
   Genes: scaffold00005_207680_209635 or scaffold00010_43804_41945

2. cellobiose glucohydrolase, EC 3.2.1.21
   H2O + CELB → 2 D-Glucose  (cytosol)
   Genes: scaffold00005_207680_209635 or scaffold00010_43804_41945

3. beta-glucosidase (methyl-alpha-D-glucoside), EC 3.2.1.21
   H2O + alpha-Methyl-D-glucoside ⇌ D-Glucose + Methanol  (cytosol)
   Genes: scaffold00005_207680_209635 or scaffold00010_43804_41945

4. beta-glucosidase, EC 3.2.1.21
   H2O + beta-Methylglucoside ⇌ D-Glucose + Methanol  (cytosol)
   Genes: scaffold00005_207680_209635 or scaffold00010_43804_41945

5. beta-D-Glucosyl-2-coumarinate glucohydrolase, EC 3.2.1.21
   H2O + beta-D-Glucosyl-2-coumarinate → D-Glucose + 2-Coumarinate  (cytosol)
   Genes: scaffold00005_207680_209635 or scaffold00010_43804_41945

6. D-Glucoside glucohydrolase, EC 3.2.1.21
   H2O + D-Glucoside → D-Glucose + ROH  (cytosol)
   Genes: scaffold00005_207680_209635 or scaffold00010_43804_41945

7. Cyanoglycoside glucohydrolase, EC 3.2.1.21
   H2O + Cyanoglycoside → D-Glucose + Cyanohydrin  (cytosol)
   Genes: scaffold00005_207680_209635 or scaffold00010_43804_41945

8. cellobiose glucohydrolase, EC 3.2.1.21
   H2O + beta-Cellobiose → 2 beta-D-Glucose  (cytosol)
   Genes: scaffold00005_207680_209635 or scaffold00010_43804_41945

9. cellobiose glucohydrolase, EC 3.2.1.21
   H2O + alpha-Cellobiose → 2 ALPHA-D-GLUCOSE  (cytosol)
   Genes: scaffold00005_207680_209635 or scaffold00010_43804_41945

10. Cyanoglycoside glucohydrolase, EC 3.2.1.21
   H2O + Cyanoglycoside → beta-D-Glucose + Cyanohydrin  (cytosol)
   Genes: scaffold00005_207680_209635 or scaffold00010_43804_41945

11. Cyanoglycoside glucohydrolase, EC 3.2.1.21
   H2O + Cyanoglycoside → Cyanohydrin + ALPHA-D-GLUCOSE  (cytosol)
   Genes: scaffold00005_207680_209635 or scaffold00010_43804_41945

12. beta-D-Glucosyl-2-coumarinate glucohydrolase, EC 3.2.1.21
   H2O + beta-D-Glucosyl-2-coumarinate → beta-D-Glucose + 2-Coumarinate  (cytosol)
   Genes: scaffold00005_207680_209635 or scaffold00010_43804_41945

13. beta-D-Glucosyl-2-coumarinate glucohydrolase, EC 3.2.1.21
   H2O + beta-D-Glucosyl-2-coumarinate → 2-Coumarinate + ALPHA-D-GLUCOSE  (cytosol)
   Genes: scaffold00005_207680_209635 or scaffold00010_43804_41945

14. 1,4-beta-D-Glucan glucohydrolase, EC 3.2.1.21
   H2O + Cellulose → beta-D-Glucose  (cytosol)
   Genes: scaffold00005_207680_209635 or scaffold00010_43804_41945